Cardiolipin Biosynthesis CL(8:0/16:0/18:2(9Z,11Z)/22:0) (SMP0684232)

Organism: Rattus norvegicus
Category: Metabolite Pathway / Metabolic
Propagated by homology from SMP0234435

Description:
Cardiolipin (CL) is an important component of the inner mitochondrial membrane where it constitutes about 20% of the total lipid composition. It is essential for the optimal function of numerous enzymes that are involved in mitochondrial energy metabolism (Wikipedia). Cardiolipin biosynthesis occurs mainly in the mitochondria, but there also exists an alternative synthesis route for CDP-diacylglycerol that takes place in the endoplasmic reticulum. This second route may supplement this pathway. All membrane-localized enzymes are coloured dark green in the image. First, dihydroxyacetone phosphate (or glycerone phosphate) from glycolysis is used by the cytosolic enzyme glycerol-3-phosphate dehydrogenase [NAD(+)] to synthesize sn-glycerol 3-phosphate. Second, the mitochondrial outer membrane enzyme glycerol-3-phosphate acyltransferase esterifies an acyl-group to the sn-1 position of sn-glycerol 3-phosphate to form 1-acyl-sn-glycerol 3-phosphate (lysophosphatidic acid or LPA). Third, the enzyme 1-acyl-sn-glycerol-3-phosphate acyltransferase converts LPA into phosphatidic acid (PA or 1,2-diacyl-sn-glycerol 3-phosphate) by esterifying an acyl-group to the sn-2 position of the glycerol backbone. PA is then transferred to the inner mitochondrial membrane to continue cardiolipin synthesis. Fourth, magnesium-dependent phosphatidate cytidylyltransferase catalyzes the conversion of PA into CDP-diacylglycerol. Fifth, CDP-diacylglycerol--glycerol-3-phosphate 3-phosphatidyltransferase synthesizes phosphatidylglycerophosphate (PGP). Sixth, phosphatidylglycerophosphatase and protein-tyrosine phosphatase dephosphorylates PGP to form phosphatidylglycerol (PG). Last, cardiolipin synthase catalyzes the synthesis of cardiolipin by transferring a phosphatidyl group from a second CDP-diacylglycerol to PG. It requires a divalent metal cation cofactor.

References:
PMID 15057822, PMID 22673903, PMID 15489334, PMID 15632090